A KEGG organism pathway
Organism: Clostridium botulinum E3 (Prokaryotes > Bacteria > Clostridia > Clostridium)
The steps and any description are KEGG's general ones. This genome's genes are matched to them by orthology.

Interactions and regulation (reference wiring, genes placed by orthology)
nifS/CLH_1927 [iscS]/CLH_2635 [iscS] activates thiI.

Genes
nifS (CLH_1120): cysteine desulfurase NifS [K04487; EC 2.8.1.7]
CLH_1927: cysteine desulfurase [K04487; EC 2.8.1.7]
CLH_2635: cysteine desulfurase [K04487; EC 2.8.1.7]
trmU (CLH_1122): tRNA (5-methylaminomethyl-2-thiouridylate)-methyltransferase [K00566; EC 2.8.1.13]
moaA (CLH_1101): molybdenum cofactor biosynthesis protein A [K03639; EC 4.1.99.22]
moaC (CLH_1100): molybdenum cofactor biosynthesis protein C [K03637; EC 4.6.1.17]
thiI (CLH_2634): thiamine biosynthesis/tRNA modification protein ThiI [K03151; EC 2.8.1.4]

This pathway is Sulfur relay system - Clostridium botulinum E3.
KEGG pathway cbt04122
Class: Genetic Information Processing > Folding, sorting and degradation

Ubiquitin and ubiquitin-like proteins (Ubls) are signalling messengers that control many cellular functions, such as cell proliferation, apoptosis, and DNA repair. It is suggested that Ub-protein modification evolved from prokaryotic sulfurtransfer systems. Molybdenum cofactor (Moco) and thiamin are sulfur-containing cofactors whose biosynthesis includes a key sulfur transfer step that uses unique sulfur carrier proteins, MoaD and ThiS. Ubiquitin, MoaD, and ThiS are all structurally related proteins whose C-termini are activated through adenylation by homologous E1-like enzymes. s2T biosynthesis may share similar chemistry with Moco and thiamin synthesis. In Saccharomyces cerevisiae, Urm1 and Uba4 function as part of a ubl protein conjugation system, though they have sequence homology to bacterial sulfur-transfer enzymes and the ability to function in sulfur transfer.
